2-oxoglutarate decarboxylation to succinyl-CoA in an organism or community that the file does not name
Subsystem of CHOtestFastaAA_SEED_model (natJimenez/eukaryo_methods), a genome-scale metabolic model of an organism or community that the file does not name. It holds 3 reactions and 8 genes.
The model file names no subsystems; reactions are grouped by the subsystem or pathway that their identifiers have in BiGG, VMH, KEGG or MetaCyc, so a group may be only a fragment of its pathway.

1. alpha ketoglutarate dehydrogenase m0 (rxn17746_m0), EC 1.2.4.2
   CO2 + Oxo-glutarate-dehydro-suc-DH-lipoyl => 2-Oxoglutarate + 2 H+ + Oxo-glutarate-dehydrogenase-lipoyl  (mitochondria_0)
   Genes: EGV94095.1 or EGW05544.1 or EGV95489.1 or EGW08634.1 or EGV95425.1

2. RXN-7716 (rxn24411_m0), EC 1.8.1.4
   NAD + Oxo-glutarate-dehydrogenase-DH-lipoyl <=> NADH + H+ + Oxo-glutarate-dehydrogenase-lipoyl  (mitochondria_0)
   Genes: EGV93120.1

3. dihydrolipoyllysine residue succinyltransferase m0 (rxn25982_m0), EC 2.3.1.61
   CoA + Oxo-glutarate-dehydro-suc-DH-lipoyl => H+ + Succinyl-CoA + Oxo-glutarate-dehydrogenase-DH-lipoyl  (mitochondria_0)
   Genes: EGW02787.1 or EGW03281.1